GCF_022693625.1 (pascalaldo/bigg_models_data): Amino Acid Metabolism
Organism: an organism or community that the file does not name
27 reactions and 6 genes.
The model file names no subsystems; reactions are grouped by the subsystem or pathway that their identifiers have in BiGG, VMH, KEGG or MetaCyc, so a group may be only a fragment of its pathway.

1. Aminopeptidase
   Gly asn L + H2O ⇌ L-Asparagine + Glycine  (cytosol)
   Genes: CLOINNGCF_022693625_10360

2. Aminopeptidase
   Gly asp L + H2O ⇌ L-Aspartate + Glycine  (cytosol)
   Genes: CLOINNGCF_022693625_10360

3. Aminopeptidase
   Ala L asp L + H2O ⇌ L-Alanine + L-Aspartate  (cytosol)
   Genes: CLOINNGCF_022693625_10360

4. L-alanine dehydrogenase, EC 1.4.1.1
   L-Alanine + H2O + NAD+ → H+ + NADH + Ammonium + Pyruvate  (cytosol)
   Genes: CLOINNGCF_022693625_23580
   Rhea 18405, 18406; KEGG R00396; MetaNetX MNXR95687

5. Aminopeptidase
   Ala-Gln + H2O ⇌ L-Alanine + L-Glutamine  (cytosol)
   Genes: CLOINNGCF_022693625_10360

6. Aminopeptidase
   H2O + H+ + Met L ala L C8H16N2O3S ⇌ L-Alanine + L-Methionine  (cytosol)
   Genes: CLOINNGCF_022693625_10360

7. Aminopeptidase
   Ala-L-Thr-L + H2O ⇌ L-Alanine + L-Threonine  (cytosol)
   Genes: CLOINNGCF_022693625_10360

8. Aminopeptidase
   L-alanylglycine + H2O ⇌ L-Alanine + Glycine  (cytosol)
   Genes: CLOINNGCF_022693625_10360

9. Aminopeptidase
   Ala L glu L + H2O ⇌ L-Alanine + L-Glutamate  (cytosol)
   Genes: CLOINNGCF_022693625_10360

10. Aminopeptidase
   Ala-Leu + H2O ⇌ L-Alanine + L-Leucine  (cytosol)
   Genes: CLOINNGCF_022693625_10360

11. Aminopeptidase
   Ala-His + H2O ⇌ L-Alanine + L-Histidine  (cytosol)
   Genes: CLOINNGCF_022693625_10360

12. Gly-Leu aminopeptidase
   Gly-Leu + H2O ⇌ Glycine + L-Leucine + H+  (cytosol)
   Genes: CLOINNGCF_022693625_10360

13. Aminopeptidase
   Gly-Gln + H2O ⇌ L-Glutamine + Glycine  (cytosol)
   Genes: CLOINNGCF_022693625_10360

14. Carbamoyl-phosphate synthase (glutamine-hydrolysing)
   2 ATP + L-Glutamine + H2O + Bicarbonate → 2 ADP + Carbamoyl phosphate + L-Glutamate + 2 H+ + Phosphate  (cytosol)
   Genes: CLOINNGCF_022693625_23020 and CLOINNGCF_022693625_23025

15. Aminopeptidase
   Gly glu L + H2O ⇌ L-Glutamate + Glycine  (cytosol)
   Genes: CLOINNGCF_022693625_10360

16. Ornithine transacetylase, EC 2.3.1.35
   N2-Acetyl-L-ornithine + L-Glutamate ⇌ N-Acetyl-L-glutamate + Ornithine  (cytosol)
   Genes: CLOINNGCF_022693625_13910
   Rhea 15349, 15350; KEGG R02282; MetaNetX MNXR102221

17. Aminopeptidase
   Gly-Met + H2O ⇌ Glycine + L-Methionine  (cytosol)
   Genes: CLOINNGCF_022693625_10360

18. Gly-Cys aminopeptidase
   Gly-Cys + H2O ⇌ L-Cysteine + Glycine + H+  (cytosol)
   Genes: CLOINNGCF_022693625_10360

19. Gly-Phe aminopeptidase
   Gly-Phe + H2O ⇌ Glycine + L-Phenylalanine + H+  (cytosol)
   Genes: CLOINNGCF_022693625_10360

20. Gly-Try aminopeptidase
   Gly-Tyr + H2O ⇌ Glycine + L-Tyrosine + H+  (cytosol)
   Genes: CLOINNGCF_022693625_10360

21. Phospho-threonine phosphatase
   H2O + L-Threonine O-3-phosphate ⇌ Phosphate + L-Threonine  (cytosol)
   Genes: CLOINNGCF_022693625_24000

22. L-Aspartate 2-oxoglutarate aminotransferase
   L-Arogenate + Oxaloacetate ⇌ L-Aspartate + Prephenate + H+  (cytosol)

23. Aminopeptidase
   Gly pro L C7H12N2O3 + H2O → Glycine + H+ + L-Proline  (cytosol)
   Genes: CLOINNGCF_022693625_10360

24. Aminopeptidase
   H2O + Proline-histidine-glutamine tripeptide → L-Glutamate + L-Histidine + L-Proline  (cytosol)
   Genes: CLOINNGCF_022693625_10360

25. Aminopeptidase
   H2O + Lysine-glutamine-glycine tripeptide → L-Glutamate + Glycine + L-Lysine  (cytosol)
   Genes: CLOINNGCF_022693625_10360

26. Aminopeptidase
   Glycine-glycine-glutamine tripeptide + H2O → L-Glutamine + 2 Glycine  (cytosol)
   Genes: CLOINNGCF_022693625_10360

27. Aminopeptidase
   H2O + Serine-glutamine-glycine tripeptide → L-Glutamate + Glycine + L-Serine  (cytosol)
   Genes: CLOINNGCF_022693625_10360

Genes: CLOINNGCF_022693625_23580, CLOINNGCF_022693625_10360, CLOINNGCF_022693625_23020, CLOINNGCF_022693625_23025, CLOINNGCF_022693625_13910, CLOINNGCF_022693625_24000